1196176.3 (emmamglass/PATHGENN), a genome-scale metabolic model of Listeria monocytogenes serotype 1/2a str. 88-0478: subsystems with one or two reactions
The model file names no subsystems; reactions are grouped by the subsystem or pathway that their identifiers have in BiGG, VMH, KEGG or MetaCyc, so a group may be only a fragment of its pathway.
The model names genes by KEGG entries, such as dal:Dalk_2056. These are probably homologs, not this organism's own genes.

- 2-Oxepanone + H2O => 6-Hydroxyhexanoate + H+ in the cytosol. epsilon-Caprolactone lactonohydrolase (EC 3.1.1.-, 3.1.1.17), encoded by dal:Dalk_2056 or brc:BCCGELA001_30945 or lmoi:VV02_16325.
- N-Cyclohexylformamide + H+ <=> Cyclohexyl isocyanide + H2O in the cytosol. N-cyclohexylformamide hydro-lyase (EC 4.2.1.103), encoded by mmr:Mmar10_2904.
Subsystem: Caprolactam degradation

- ribose-5-phosphate + Aminofructose 6-phosphate <=> Iminoerythrose 4-phosphate + Sedoheptulose7-phosphate in the cytosol. 1-deoxy-1-imino-D-erythrose 4-phosphate synthase (EC 2.2.1.1), encoded by lmn:LM5578_1114 or lmn:LM5578_0377 or lmn:LM5578_1443 or lmo:lmo1033 or lmo:lmo2660 or apv:Apar_0129.
- NAD + UDP-glucose <=> UDP-3-ketoglucose + NADH + H+ in the cytosol. rxn04447, encoded by saq:Sare_1256.
Subsystem: Biosynthesis of ansamycins

- D-fructose-6-phosphate + Glyceraldehyde3-phosphate <=> D-Erythrose4-phosphate + D-Xylulose5-phosphate in the cytosol. Transketolase, Putative (EC 2.2.1.1), encoded by lmn:LM5578_1114 or lmn:LM5578_0377 or lmn:LM5578_1443 or lmo:lmo1033 or lmo:lmo2660 or apv:Apar_0129.
- Glycerone-phosphate + D-Erythrose4-phosphate <=> Sedoheptulose 1,7-bisphosphate in the cytosol. Sedoheptulose 1,7-Bisphosphate D-Glyceraldehyde-3-Phosphate-Lyase (EC 4.1.2.-, 4.1.2.13), encoded by lmn:LM5578_0394 or lmo:lmo2133 or lmo:lmo2134.
Subsystem: Carbon fixation in photosynthetic organisms

- NAD + CoA + Pyruvate <=> NADH + CO2 + Acetyl-CoA in the cytosol. Pyruvate Dehydrogenase (EC 1.2.1.-, 1.2.1.M10, 1.2.4.1), encoded by lmo:lmo1052 or lmn:LM5578_1511 or lmn:LM5578_1137 or lmo:lmo1055 or lmo:lmo1053.
Subsystem: pyruvate fermentation to acetate and lactate I

- 5-Hydroxyferuloyl-CoA + S-Adenosyl-L-methionine <=> Sinapoyl-CoA + S-Adenosyl-homocysteine + H+ in the cytosol. S-Adenosyl-L-Methionine:Caffeoyl-Coa 3-O-Methyltransferase (EC 2.1.1.104), encoded by bce:BC4378.
- beta-D-Glucosyl-2-coumarinate + H2O <=> 2-Coumarinate + beta-D-Glucose in the cytosol. Beta-D-Glucosyl-2-Coumarinate Glucohydrolase (EC 3.2.1.21), encoded by now:GBF35_11770 or lmn:LM5578_0406 or lmn:LM5578_1929 or noa:BKM31_32915 or lmn:LM5578_0078.
Subsystem: Phenylpropanoid biosynthesis

- 15(S)-HPETE + 2 GSH => Oxidized glutathione + 15(S)-HETE + H2O in the cytosol. Glutathione: 15-HPETE oxidoreductase (EC 1.11.1.9), encoded by lmn:LM5578_1065.
- 5(S)-HPETE + 2 GSH => 5-HETE + H2O + Oxidized glutathione in the cytosol. Glutathione: 5-HPETE oxidoreductase (EC 1.11.1.9), encoded by lmn:LM5578_1065.
Subsystem: Arachidonic acid metabolism

- Plasmenylethanolamine + H2O <=> 1-Alkenyl-2-acylglycerol + H+ + Phosphoethanolamine in the cytosol. Plasmenylethanolamine ethanolamine phosphohydrolase (EC 3.1.4.3), encoded by lmn:LM5578_2813.
- H2O + Plasmenylethanolamine <=> 2-Acyl-1-(1-alkenyl)-sn-glycero-3-phosphate + H+ + Aminoethanol in the cytosol. R07385 (EC 3.1.4.4), encoded by pprf:DPRO_1097.
Subsystem: Ether lipid metabolism

- UDP-N-acetylglucosamine + Undecaprenylphosphate <=> Undecaprenyl diphospho N-acetyl-glucosamine + UMP in the cytosol. Udp-N-Acetyl-D-Glucosamine:Undecaprenyl-Phosphate N-Acetyl-D-Glucosamine Phosphotransferase (EC 2.7.8.33), encoded by lmo:lmo2519 or lmo:lmo0959.
Subsystem: enterobacterial common antigen biosynthesis

- L-Ascorbate + Protein N-pros-phosphohistidine <=> L-Ascorbate 6-phosphate + Protein histidine in the cytosol. rxn07486 (EC 2.7.1.69), encoded by lmo:lmo1972 or lmn:LM5578_2172 or lmo:lmo2650 or sga:GALLO_2114 or bli:BL01774 or pih:UB51_09680 or lmo:lmo1973 or bcir:C2I06_15950 or lmn:LM5578_0211 or lmn:LM5578_0209 or crn:CAR_c15250.
Subsystem: Ascorbate and aldarate metabolism

- H2O + (R)-Prunasin <=> Mandelonitrile + ALPHA-D-GLUCOSE in the cytosol. (R)-Prunasin beta-D-glucohydrolase (EC 3.2.1.118), encoded by now:GBF35_11770 or lmn:LM5578_0406 or lmn:LM5578_1929 or noa:BKM31_32915 or lmn:LM5578_0078.
- (R)-Prunasin + ALPHA-D-GLUCOSE <=> (R)-Amygdalin + H2O in the cytosol. amygdalin beta-glucosidase (EC 3.2.1.117), encoded by now:GBF35_11770 or lmn:LM5578_0406 or lmn:LM5578_1929 or noa:BKM31_32915 or lmn:LM5578_0078.
Subsystem: Cyanoamino acid metabolism

- (R)-Lipoic acid + ATP => PPi + Lipoyl-AMP in the cytosol. ATP:lipoate adenylyltransferase (EC 2.7.7.63), encoded by lmo:lmo0931 or lmo:lmo0764 or plh:VT85_09320.
- Lipoyl-AMP + Apoprotein <=> Protein N6-(lipoyl)lysine + AMP + 2 H+ in the cytosol. rxn07585 (EC 2.7.7.63), encoded by lmo:lmo0931 or lmo:lmo0764 or plh:VT85_09320.
Subsystem: Lipoic acid metabolism

- NADP + Propionyl-CoA <=> Acrylyl-CoA + NADPH + H+ in the cytosol. Propanoyl-Coa:Nadp+ 2-Oxidoreductase, Nucleus (EC 1.3.1.-, 1.3.1.84), encoded by lmn:LM5578_0853.
Subsystem: Carbon fixation pathways in prokaryotes

- H2O + Trehalose 6-phosphate <=> beta-D-Glucose + beta-D-Glucose 6-phosphate in the cytosol. R06113 (EC 3.2.1.122, 3.2.1.93), encoded by lmn:LM5578_0941 or lmn:LM5578_1392.
Subsystem: trehalose degradation I (low osmolarity)

- GM2 + H2O <=> N-Acetyl-beta-D-galactosamine + GM3 in the cytosol. N-Acetyl-D-galactosaminyl-(N-acetylneuraminyl)-D-galactosyl-D- glucosylceramide N-acetylhexosaminohydrolase (EC 3.2.1.52), encoded by pmuc:ING2E5A_2261.
Subsystem: Glycosphingolipid biosynthesis - ganglio series

- Molybdopterin + ATP <=> 5'-O-{[({[(5aR,8R,9aR)-2-amino-4-oxo-6-sulfanyl-7-sulfido-3,5,5a,8,9a,10-hexahydro-4H-pyrano[3,2-g]pteridin-8-yl]methoxy}phosphinato)oxy]phosphinato}adenosine + PPi in the cytosol. ATP:molybdopterin adenylyltransferase (EC 2.7.7.75), encoded by rpne:NCTC8284_03738 or lmo:lmo1048.
- Molybdate + H+ + 5'-O-{[({[(5aR,8R,9aR)-2-amino-4-oxo-6-sulfanyl-7-sulfido-3,5,5a,8,9a,10-hexahydro-4H-pyrano[3,2-g]pteridin-8-yl]methoxy}phosphinato)oxy]phosphinato}adenosine <=> Mo-molybdopterin + H2O + AMP in the cytosol. Adenylyl-Molybdopterin:Molybdate Molybdate Transferase (Amp-Forming) (EC 2.10.1.1), encoded by lmo:lmo1042 or suld:B5M07_13940 or iva:Isova_2221 or lxl:KDY119_02433 or aai:AARI_04680.
Subsystem: molybdenum cofactor biosynthesis

- D-Ribulose5-phosphate <=> D-Arabinose5-phosphate in the cytosol. D-Arabinose-5-Phosphate Aldose-Ketose-Isomerase (EC 5.3.1.13), encoded by lmn:LM5578_0525.
Subsystem: superpathway of (Kdo)2-lipid A biosynthesis

- Glycerone + Phosphoenolpyruvate => Pyruvate + Glycerone-phosphate in the cytosol. Phosphoenolpyruvate:glycerone phosphotransferase (EC 2.7.1.121), encoded by ssm:Spirs_2699 or lmo:lmo0348 or stb:SGPB_0920 or lmo:lmo0347 or lmn:LM5578_0164 or tpro:Ga0080559_TMP3676 or lmo:lmo0351 or lmn:LM5578_0163 or oan:Oant_4071 or lmn:LM5578_0165 or cai:Caci_1098 or labt:FIU93_29430.
Subsystem: glycerol degradation V

- UDP-2,3-bis(3-hydroxytetradecanoyl)glucosamine + Lipid X <=> Lipid A disaccharide + UDP in the cytosol. Udp-2,3-Bis(3-Hydroxytetradecanoyl)Glucosamine:2,3-Bis-(3-Hydroxytetradecanoyl)-Alpha-D-Glucosaminyl-1-Phosphate 2,3-Bis(3-Hydroxytetradecanoyl)-Glucosaminyltransferase (EC 2.4.1.182), encoded by bacc:BRDCF_p905.
- KDO + CTP => CMP-KDO + PPi + H+ in the cytosol. CTP:3-deoxy-D-manno-octulosonate cytidylyltransferase (EC 2.7.7.38), encoded by lyj:FKV23_08795.
Subsystem: Lipopolysaccharide biosynthesis

- Cycloartenol + S-Adenosyl-L-methionine <=> 24-Methylenecycloartanol + S-Adenosyl-homocysteine + H+ in the cytosol. R07481 (EC 2.1.1.41), encoded by aev:EI546_13790.
- Zymosterol + S-Adenosyl-L-methionine => Fecosterol + S-Adenosyl-homocysteine + H+ in the cytosol. S-Adenosyl-L-Methionine:Zymosterol C-Methyltransferase (EC 2.1.1.41), encoded by aev:EI546_13790.
Subsystem: Steroid biosynthesis

- Dephospho-CoA + ATP <=> 2'-(5''-triphosphoribosyl)-3'-dephospho-CoA + Adenine in the cytosol. Atp:3'-Dephospho-Coa 5-Triphosphoribosyltransferase (EC 2.4.2.52, 2.7.8.25), encoded by auh:AWM75_07060.
Subsystem: citrate lyase activation

- Glu-tRNA(Gln) + H2O + ATP + L-Glutamine <=> Gln-tRNA(Gln) + ADP + Phosphate + L-Glutamate + H+ in the cytosol. Glu-Trna(Gln):L-Glutamine Amido-Ligase(Adp-Forming) (EC 6.3.5.7), encoded by lmo:lmo1754 or lmn:LM5578_1955 or lmo:lmo1756.
- Asn-tRNA(Asn) + ADP + Phosphate + L-Glutamate + 2 H+ <=> Asp-tRNA(Asn) + H2O + ATP + L-Glutamine in the cytosol. Asp-tRNA(Asn):L-glutamine amido-ligase (ADP-forming) (EC 6.3.5.6), encoded by lmo:lmo1754 or lmn:LM5578_1955 or lmo:lmo1756.
Subsystem: Aminoacyl-tRNA biosynthesis

- 3-Oxostearoyl-CoA + NADPH + H+ <=> 3-Hydroxystearoyl-CoA + NADP in the cytosol. rxn07573 (EC 1.1.1.-), encoded by lmn:LM5578_0042 or lmn:LM5578_2009 or spoa:EQM13_17665 or lmn:LM5578_1535 or mhg:MHY_17600.
Subsystem: Biosynthesis of unsaturated fatty acids

- ATP + CoA + Propionate => PPi + AMP + H+ + Propionyl-CoA in the cytosol. Propionate--Coa Ligase (EC 6.2.1.1, 6.2.1.17), encoded by llm:llmg_0627 or lmn:LM5578_0140.
Subsystem: beta-alanine biosynthesis II

- NAD + CoA + 2-Oxoglutarate <=> NADH + CO2 + Succinyl-CoA in the cytosol. 2-Oxoglutarate dehydrogenase complex (EC 1.2.1.M9, 1.2.4.2, 1.8.1.4), encoded by lmn:LM5578_1511 or lmo:lmo1055.
Subsystem: superpathway of cytosolic glycolysis (plants), pyruvate dehydrogenase and TCA cycle

- Demethylphosphinothricin + Acetyl-CoA <=> N-Adpt + CoA + H+ in the cytosol. acetyl-CoA:demethylphosphinothricin N-acetyltransferase (EC 2.3.1.-, 2.3.1.183), encoded by saly:E8E00_06170.
Subsystem: Phosphonate and phosphinate metabolism

- Vestitone + NADP <=> 2'-Hydroformononetin + NADPH + 2 H+ in the cytosol. 2',7-dihydroxy-4',5'-methylenedioxyisoflavone reductase (EC 1.3.1.45), encoded by vni:VIBNI_A1944.
Subsystem: Isoflavonoid biosynthesis

- 2,3-Dihydroxy-4'-chlorobiphenyl + O2 => 2-Hydroxy-6-oxo-6-(4'-chlorophenyl)-hexa-2,4-dienoate + H+ in the cytosol. 2,3-Dihydroxy-4'-Chlorobiphenyl:Oxygen 1,2-Oxidoreductase (Decyclizing) (EC 1.13.11.39), encoded by pnp:IJ22_06970.
- 3-Phenylcatechol + O2 => 2,6-Dioxo-6-phenylhexa-3-enoate + H+ in the cytosol. Biphenyl-2,3-diol:oxygen 1,2-oxidoreductase (decyclizing) (EC 1.13.11.39), encoded by pnp:IJ22_06970.
Subsystem: Dioxin degradation

- 1,1-Dichloro-2-(dihydroxy-4'-chlorophenyl)-2-(4'- chlorophenyl)ethylene + O2 => 6-Oxo-2-hydroxy-7-(4'-chlorophenyl)-3,8,8-trichloroocta-2E,4E,7E- trienoate + H+ in the cytosol. rxn03569 (EC 1.13.11.-), encoded by pnp:IJ22_06970.
Subsystem: DDT degradation

- 5-Oxopentanoate + H2O + NAD <=> Glutarate + NADH + 2 H+ in the cytosol. glutarate-semialdehyde:NAD+ oxidoreductase (EC 1.2.1.20), encoded by lmo:lmo0913.
- D-Lysine + 2-Oxo acid <=> 2-Oxo-6-aminocaproate + D-Amino acid in the cytosol. D-Lysine:2-oxocarboxylate aminotransferase (EC 2.6.1.21), encoded by lmn:LM5578_1766.
Subsystem: Lysine degradation

- cis-3-Chloro-2-propene-1-ol + NAD <=> cis-3-Chloroallyl aldehyde + NADH + H+ in the cytosol. cis-3-Chloro-2-propene-1-ol:NAD+ oxidoreductase (EC 1.1.1.1), encoded by lmo:lmo1634 or reh:H16_B1699 or btw:BF38_4662.
- Ethyne + H2O + ATP + H+ + Reducedferredoxin <=> Ethylene + ADP + Phosphate + Oxidizedferredoxin in the cytosol. Reduced Ferredoxin:Acetylene Oxidoreductase (Atp-Hydrolysing) (EC 1.18.6.1), encoded by cad:Curi_c03680.
Subsystem: Chloroalkane and chloroalkene degradation

- (2-Naphthyl)methanol + NAD <=> 2-Naphthaldehyde + NADH + H+ in the cytosol. Alcohol:Nad+ Oxidoreductase (EC 1.1.1.1), encoded by lmo:lmo1634 or reh:H16_B1699 or btw:BF38_4662.
- 1-Naphthalenemethanol + NAD <=> 1-Naphthaldehyde + NADH + H+ in the cytosol. 1-Hydroxymethylnaphthalene:Nad+ Oxidoreductase (EC 1.1.1.1), encoded by lmo:lmo1634 or reh:H16_B1699 or btw:BF38_4662.
Subsystem: Naphthalene degradation

- 3,4-Dihydroxymandelaldehyde + NADH + H+ <=> 3,4-Dihydroxyphenylethyleneglycol + NAD in the cytosol. 3,4-Dihydroxyphenylglycolaldehyde Reductase (EC 1.1.1.1), encoded by lmo:lmo1634 or reh:H16_B1699 or btw:BF38_4662.
- 3-Fumarylpyruvate + H2O => Pyruvate + H+ + Fumarate in the cytosol. 3-Fumarylpyruvate Fumarylhydrolase (EC 3.7.1.-, 3.7.1.20, 3.7.1.5), encoded by siv:SSIL_3715.
Subsystem: Tyrosine metabolism

- H+ + H2CO3 <=> H2O + CO2 in the cytosol. Carbonic acid hydro-lyase (EC 4.2.1.1), encoded by asip:AQUSIP_11000 or lmo:lmo0811 or alg:AQULUS_11450.
Subsystem: cyanate degradation

- H2O + Isochorismate <=> 2,3-Dihydroxy-2,3-dihydrobenzoate + Pyruvate in the cytosol. Isochorismate pyruvate-hydrolase (EC 3.3.2.1), encoded by plul:FOB45_02180.
Subsystem: Biosynthesis of siderophore group nonribosomal peptides

- Retinol + NAD <=> Retinal + NADH + H+ in the cytosol. Retinol Dehydrogenase (EC 1.1.1.1, 1.1.1.105), encoded by reh:H16_B1699 or btw:BF38_4662.
Subsystem: Retinol metabolism

- H2O + Acetyl-CoA + Acetoacetyl-CoA => HMG-CoA + CoA + H+ in the cytosol. Hydroxymethylglutaryl Coa Synthase, Mitochondrial (EC 2.3.3.10, 4.1.3.5), encoded by lmn:LM5578_1556.
Subsystem: Synthesis and degradation of ketone bodies

- Dolichyl phosphate + H+ + GDP-mannose <=> Dolichyl phosphate D-mannose + GDP in the cytosol. GDPmannose:dolichyl-phosphate O-beta-D-mannosyltransferase (EC 2.4.1.83), encoded by mmt:Metme_3707.
Subsystem: N-Glycan biosynthesis

- Sulfatide + H2O <=> Cerebroside + Sulfate + H+ in the cytosol. Sulfatide sulfohydrolase (EC 3.1.6.1, 3.1.6.8), encoded by vir:X953_15095.
Subsystem: Sphingolipid metabolism

- 5-Fluoromuconolactone + H2O <=> F- + 2 H+ + Maleylacetate in the cytosol. 5-fluoromuconolactone lactonohydrolase (EC 3.1.1.45), encoded by llu:AKJ09_01258 or chiz:HQ393_15120.
- 4-Fluoromuconolactone + H2O <=> 2 H+ + F- + Maleylacetate in the cytosol. 4-fluoromuconolactone lactonohydrolase (EC 3.1.1.45), encoded by llu:AKJ09_01258 or chiz:HQ393_15120.
Subsystem: Fluorobenzoate degradation

- D-Arginine + 2-Oxo acid <=> 2-Oxo-5-guanidinopentanoate + D-Amino acid in the cytosol. D-Arginine:2-oxoglutarate aminotransferase (EC 2.6.1.21), encoded by lmn:LM5578_1766.
- D-Ornithine + 2-Oxo acid <=> 2-Oxo-5-aminovalerate + D-Amino acid in the cytosol. D-Ornithine:2-oxoglutarate aminotransferase (EC 2.6.1.21), encoded by lmn:LM5578_1766.
Subsystem: D-Arginine and D-ornithine metabolism

- 1,4-Androstadiene-3,17-dione + NADH + O2 + H+ => 9alpha-Hydroxyandrosta-1,4-diene-3,17-dione + H2O + NAD in the cytosol. Androsta-1,4-Diene-3,17-Dione,Nadh:Oxygen Oxidoreductase (9Alpha-Hydroxylating) (EC 1.14.13.142), encoded by gmr:GmarT_59890.
Subsystem: Steroid degradation

- Cephalosporin C + H2O <=> Deacetylcephalosporin C + Acetate + H+ in the cytosol. Cephalosporin-C acetylhdrolase (EC 3.1.1.41), encoded by ppsc:EHS13_11870.
Subsystem: Penicillin and cephalosporin biosynthesis

- O-Acetyl-L-serine + Selenide <=> Acetate + Selenocysteine in the cytosol. O3-Acetyl-L-serine acetate-lyase (adding hydrogen sulfide) (EC 2.5.1.47), encoded by lmo:lmo0223.
Subsystem: superpathway of seleno-compound metabolism

- NH3 + Toxopyrimidine => (4-amino-2-methylpyrimidin-5-yl)methanaminium + H2O + H+ in the cytosol. 4-amino-5-aminomethyl-2-methylpyrimidine aminohydrolase (EC 3.5.99.2), encoded by lmn:LM5578_0353.
Subsystem: base-degraded thiamine salvage

- 3-Hydroxybutanoyl-CoA <=> H2O + Crotonyl-CoA in the cytosol. Atech2 (EC 4.2.1.119, 4.2.1.17, 4.2.1.55), encoded by dex:HWD60_13890.
Subsystem: unsaturated, even numbered fatty acid beta-oxidation

- dTDP-3-amino-3,4,6-trideoxy-alpha-D-glucose + 2 S-Adenosyl-L-methionine => dTDP-alpha-D-desosamine + 2 S-Adenosyl-homocysteine + 2 H+ in the cytosol. S-Adenosyl-L-Methionine:Dtdp-3-Amino-3,4,6-Trideoxy-Alpha-D-Glucopyranose 3-N,N-Dimethyltransferase (EC 2.1.1.234), encoded by ams:AMIS_50600.
Subsystem: Polyketide sugar unit biosynthesis

- Pyruvate + L-Aspartate4-semialdehyde => Dihydrodipicolinate + 2 H2O + H+ in the cytosol. L-Aspartate-4-Semialdehyde Hydro-Lyase (Adding Pyruvate And Cyclizing) (EC 4.2.1.52), no gene assigned.
Subsystem: L-lysine biosynthesis I

- 2 Fe2+ [extracellular] => 2 Fe2+ [cytosol]. RXN-9458.ce, no gene assigned.
Subsystem: iron reduction and absorption

- Undecaprenyl diphospho N-acetyl-glucosamine + UDP-N-acetyl-D-mannosamine => N-Acetyl-beta-D-mannosaminyl-1,4-N-acetyl-D- glucosaminyldiphosphoundecaprenol + UDP in the cytosol. Udp-N-Acetyl-D-Mannosamine:N-Acetyl-Beta-D-Glucosaminyldiphosphoundecaprenol Beta-1,4-N-Acetylmannosaminyltransferase (EC 2.4.1.187), no gene assigned.
Subsystem: poly(ribitol phosphate) wall teichoic acid biosynthesis I (B. subtilis)

- Isopentenyldiphosphate + Farnesyldiphosphate => trans,trans,cis-Geranylgeranyl diphosphate + PPi + H+ in the cytosol. Farnesyl Diphosphate:Isopentenyl Diphosphate Farnesyl Cistransferase (EC 2.5.1.-), no gene assigned.
Subsystem: rubber biosynthesis

- H2O + 2 H+ + Citrulline => CO2 + NH3 + Ornithine in the cytosol. L-Citrulline N5-carbamoyldihydrolase (EC 3.5.1.20), no gene assigned.
Subsystem: L-proline biosynthesis II (from arginine)

- L-Aspartate [extracellular] => L-Aspartate [cytosol]. L-aspartate transport via diffusion (extracellular to periplasm), no gene assigned.
Subsystem: C4 photosynthetic carbon assimilation cycle, NAD-ME type

- Formate + H+ => CO2 + H2 in the cytosol. Formate-hydrogen lyase, no gene assigned.
Subsystem: mixed acid fermentation